AGORA2 Escherichia coli M718: Ascorbate and aldarate metabolism
Organism: Escherichia coli M718
7 reactions and 13 genes.

- 2-Dehydro-3-deoxy-L-pentonate -> 2,5-Dioxopentanoate + H2O in the cytosol. 2-Dehydro-3-deoxy-L-arabinonate hydro-lyase (EC 4.2.1.43), encoded by ECJG_RS12240 or WP_000708864.1 or WP_000048190.1 or ECJG_RS12325. MetaNetX MNXR7131.
- L-ascorbate-6-phosphate + H2O -> 3-keto-L-gulonate-6-phosphate + H+ in the cytosol. L-ascorbate 6-phosphate lactonase (EC 3.1.1.-), encoded by ECJG_RS00645. MetaNetX MNXR68413.
- D-Galactarate -> 5-Dehydro-4-deoxy-D-glucarate + H2O in the cytosol. galactarate dehydratase (EC 4.2.1.42), encoded by (ECJG_RS06630 or WP_001273763.1) or (ECJG_RS03200 or WP_001226600.1 or ECJG_RS12365). MetaNetX MNXR2498.
- 5-Dehydro-4-deoxy-D-glucarate -> 2-Hydroxy-3-oxopropanoate + Pyruvate in the cytosol. 5-dehydro-4-deoxyglucarate aldolase (EC 4.1.2.20), encoded by ECJG_RS06640. MetaNetX MNXR2674.
- 2-Hydroxy-3-oxopropanoate + Pyruvate <-> 2-Dehydro-3-deoxy-D-glucarate in the cytosol. 2-dehydro-3-deoxyglucarate aldolase (EC 4.1.2.20), encoded by ECJG_RS06640. MetaNetX MNXR6097.
- D-glucarate(2-) -> 5-Dehydro-4-deoxy-D-glucarate + H2O in the cytosol. glucarate dehydratase (EC 4.2.1.40), encoded by ECJG_RS08650 or WP_000098255.1. MetaNetX MNXR2675.
- D-glucarate(2-) -> 2-Dehydro-3-deoxy-D-glucarate + H2O in the cytosol. D-glucarate hydro-lyase (EC 4.2.1.40), encoded by WP_000098255.1 or ECJG_RS08650. MetaNetX MNXR17798.